# Biosynthesis of amino acids - Treponema pallidum subsp. pallidum Chicago
KEGG pathway tph01230
Organism: Treponema pallidum subsp. pallidum Chicago (Prokaryotes > Bacteria > Spirochaetota > Treponema)
Projected from a reference pathway through KEGG orthologs, so not all of it need apply to this organism.
Class: Pathway map

[Glycolysis, core module involving three-carbon compounds (module M00002, partly present)]
Step 1: Glycerone phosphate <=> D-Glyceraldehyde 3-phosphate. D-Glyceraldehyde 3-phosphate <=> Glycerone phosphate (R01015, EC 5.3.1.1). Catalysed by triosephosphate isomerase (TIM): tpiA (TPChic_0537).
Step 2: D-Glyceraldehyde 3-phosphate <=> 3-Phospho-D-glyceroyl phosphate. D-Glyceraldehyde 3-phosphate + Orthophosphate + NAD+ <=> 3-Phospho-D-glyceroyl phosphate + NADH + H+ (R01061, EC 1.2.1.12). Catalysed by glyceraldehyde 3-phosphate dehydrogenase (phosphorylating): gap (TPChic_0844).
Step 3: 3-Phospho-D-glyceroyl phosphate <=> 3-Phospho-D-glycerate. ATP + 3-Phospho-D-glycerate <=> ADP + 3-Phospho-D-glyceroyl phosphate (R01512, EC 2.7.2.3). Catalysed by phosphoglycerate kinase: pgk (TPChic_0538).
Step 4: 3-Phospho-D-glycerate <=> 2-Phospho-D-glycerate. 2-Phospho-D-glycerate <=> 3-Phospho-D-glycerate (R01518, EC 5.4.2.11). Catalysed by 2,3-bisphosphoglycerate-dependent phosphoglycerate mutase: TPChic_0168.
Step 5: 2-Phospho-D-glycerate <=> Phosphoenolpyruvate. 2-Phospho-D-glycerate <=> Phosphoenolpyruvate + H2O (R00658, EC 4.2.1.11). Catalysed by enolase 1/2/3: eno (TPChic_0817).
Step 6: Phosphoenolpyruvate => Pyruvate. Reaction R00200. No gene is listed for this step.

[Pentose phosphate pathway, non-oxidative phase, fructose-6P => ribose-5P (module M00007, partly present)]
Step 1: D-Fructose 6-phosphate + D-Glyceraldehyde 3-phosphate <=> D-Erythrose 4-phosphate + D-Xylulose 5-phosphate (R01067, EC 2.2.1.1). Catalysed by transketolase: tkt (TPChic_0560).
Step 2: D-Erythrose 4-phosphate + D-Fructose 6-phosphate <=> Sedoheptulose 7-phosphate + D-Glyceraldehyde 3-phosphate. Reaction R08575. No gene is listed for this step.
Step 3: Sedoheptulose 7-phosphate + D-Glyceraldehyde 3-phosphate <=> D-Ribose 5-phosphate + D-Xylulose 5-phosphate (R01641, EC 2.2.1.1). Catalysed by transketolase: tkt.
Step 4: D-Xylulose 5-phosphate <=> D-Ribulose 5-phosphate. D-Ribulose 5-phosphate <=> D-Xylulose 5-phosphate (R01529, EC 5.1.3.1). Catalysed by ribulose-phosphate 3-epimerase: rpe (TPChic_0945).
Step 5: D-Ribulose 5-phosphate <=> D-Ribose 5-phosphate. D-Ribose 5-phosphate <=> D-Ribulose 5-phosphate (R01056, EC 5.3.1.6). Catalysed by ribose 5-phosphate isomerase A: rpiA (TPChic_0616).

[Formaldehyde assimilation, ribulose monophosphate pathway (module M00345, partly present)]
Step 1: D-Ribulose 5-phosphate + Formaldehyde <=> D-arabino-Hex-3-ulose 6-phosphate. Reaction R05338. No gene is listed for this step.
Step 2: D-arabino-Hex-3-ulose 6-phosphate <=> D-Fructose 6-phosphate. Reaction R05339. No gene is listed for this step.
Step 3: D-Fructose 6-phosphate <=> D-Fructose 1,6-bisphosphate. ATP + D-Fructose 6-phosphate <=> ADP + D-Fructose 1,6-bisphosphate (R00756, EC 2.7.1.11). Catalysed by 6-phosphofructokinase 1: TPChic_0108.
Step 4: D-Fructose 1,6-bisphosphate <=> D-Glyceraldehyde 3-phosphate. D-Fructose 1,6-bisphosphate <=> Glycerone phosphate + D-Glyceraldehyde 3-phosphate (R01068, EC 4.1.2.13). Catalysed by fructose-bisphosphate aldolase, class II: fba (TPChic_0662).

[Proline biosynthesis, glutamate => proline (module M00015, partly present)]
Step 1: L-Glutamate => L-Glutamyl 5-phosphate. ATP + L-Glutamate <=> ADP + L-Glutamyl 5-phosphate (R00239, EC 2.7.2.11). Catalysed by glutamate 5-kinase: proB (TPChic_0351).
Step 2: L-Glutamyl 5-phosphate => L-Glutamate 5-semialdehyde. L-Glutamate 5-semialdehyde + Orthophosphate + NADP+ <=> L-Glutamyl 5-phosphate + NADPH + H+ (R03313, EC 1.2.1.41). Catalysed by glutamate-5-semialdehyde dehydrogenase: proA (TPChic_0350).
Step 3: L-Glutamate 5-semialdehyde => (S)-1-Pyrroline-5-carboxylate. L-Glutamate 5-semialdehyde <=> (S)-1-Pyrroline-5-carboxylate + H2O (R03314). Non-enzymatic.
Step 4: (S)-1-Pyrroline-5-carboxylate => L-Proline. Reaction R01251. No gene is listed for this step.

[Further reactions]
- L-Methionine => S-Adenosyl-L-methionine. Orthophosphate + Diphosphate + S-Adenosyl-L-methionine <=> ATP + L-Methionine + H2O (R00177, EC 2.5.1.6). Catalysed by S-adenosylmethionine synthetase: metK (TPChic_0794).
- Phenylpyruvate => L-Phenylalanine. L-Phenylalanine + 2-Oxoglutarate <=> Phenylpyruvate + L-Glutamate (R00694, EC 2.6.1.1). Catalysed by aspartate aminotransferase: TPChic_0223.
- 3-(4-Hydroxyphenyl)pyruvate => L-Tyrosine. L-Tyrosine + 2-Oxoglutarate <=> 3-(4-Hydroxyphenyl)pyruvate + L-Glutamate (R00734, EC 2.6.1.1). Catalysed by aspartate aminotransferase: TPChic_0223.
- D-Ribose 5-phosphate => 5-Phospho-alpha-D-ribose 1-diphosphate. ATP + D-Ribose 5-phosphate <=> AMP + 5-Phospho-alpha-D-ribose 1-diphosphate (R01049, EC 2.7.6.1). Catalysed by ribose-phosphate pyrophosphokinase: TPChic_0294.
- L-Aspartate <=> Oxaloacetate. L-Aspartate + 2-Oxoglutarate <=> Oxaloacetate + L-Glutamate (R00355, EC 2.6.1.1). Catalysed by aspartate aminotransferase: TPChic_0223.
- L-Aspartate => L-Asparagine. ATP + L-Aspartate + Ammonia <=> AMP + Diphosphate + L-Asparagine (R00483, EC 6.3.1.1). Catalysed by aspartate--ammonia ligase: asnA (TPChic_0556).
- L-Glutamine => L-Glutamate. 2 L-Glutamate + NADP+ <=> L-Glutamine + 2-Oxoglutarate + NADPH + H+ (R00114, EC 1.4.1.13). Catalysed by glutamate synthase (NADPH) small chain: gltA (TPChic_0735).

[Modules complete in this genome]
- PRPP biosynthesis, ribose-5P => PRPP (M00005)
